One subsystem of 1431450.3 (emmamglass/PATHGENN), a genome-scale metabolic model of Helicobacter pylori PMSS1: 6 reactions and 8 genes.
The model file names no subsystems; reactions are grouped by the subsystem or pathway that their identifiers have in BiGG, VMH, KEGG or MetaCyc, so a group may be only a fragment of its pathway.
Gene identifiers with a prefix, such as hcm:HCD_02085, appear to be sequence matches in KEGG and can belong to other species.

1. Undecaprenyl-diphosphate phosphohydrolase, EC 3.6.1.27
   Bactoprenyl diphosphate + H2O => Undecaprenylphosphate + Phosphate + 2 H+  (cytosol)
   Genes: hcm:HCD_02085 or hph:HPLT_04315

2. Udpmurac(Oyl-L-Ala-D-Gamma-Glu-L-Lys-D-Ala-D-Ala):Undecaprenyl-Phosphate Phospho-N-Acetylmuramoyl-Pentapeptide-Transferase, EC 2.7.8.13
   UDPMurAc(oyl-L-Ala-D-gamma-Glu-L-Lys-D-Ala-D-Ala) + Undecaprenylphosphate <=> MurAc(oyl-L-Ala-D-gamma-Glu-L-Lys-D-Ala-D-Ala)-diphospho- undecaprenol + UMP  (cytosol)
   Genes: heb:U063_0801

3. Udp-N-Acetylmuramoyl-L-Alanyl-Gamma-D-Glutamyl-Meso-2,6-Diaminopimeloyl-D-Alanyl-D-Alanine:Undecaprenyl-Phosphate Phospho-N-Acetylmuramoyl-Pentapeptide-Transferase, EC 2.7.8.13
   Undecaprenylphosphate + UDP-N-acetylmuramoyl-L-alanyl-D-glutamyl-6-carboxy-L-lysyl-D-alanyl- D-alanine <=> UMP + Undecaprenyl-diphospho-N-acetylmuramoyl-L-alanyl-D-glutamyl-meso-2-6-diaminopimeloyl-D-alanyl-D-alanine  (cytosol)
   Genes: heb:U063_0801

4. Udp-N-Acetyl-D-Glucosamine:Undecaprenyl-Diphospho-N-Acetylmuramoyl-L-Alanyl-Gamma-D-Glutamyl-Meso-2,6-Diaminopimeloyl-D-Alanyl-D-Alanine 4-Beta-N-Acetylglucosaminlytransferase, EC 2.4.1.227
   Undecaprenyl-diphospho-N-acetylmuramoyl-L-alanyl-D-glutamyl-meso-2-6-diaminopimeloyl-D-alanyl-D-alanine + UDP-N-acetylglucosamine <=> Undecaprenyl-diphospho-N-acetylmuramoyl--N-acetylglucosamine-L-ala-D-glu-meso-2-6-diaminopimeloyl-D-ala-D-ala + UDP  (cytosol)
   Genes: hpy:HP1155 or lxy:O159_16300

5. Udp-N-Acetyl-D-Glucosamine:N-Acetyl-Alpha-D-Muramyl(Oyl-L-Ala-Gamma-D-Glu-L-Lys-D-Ala-D-Ala)-Diphosphoundecaprenol 4-Beta-N-Acetylglucosaminlytransferase, EC 2.4.1.227
   MurAc(oyl-L-Ala-D-gamma-Glu-L-Lys-D-Ala-D-Ala)-diphospho- undecaprenol + UDP-N-acetylglucosamine <=> Undecaprenyl-diphospho-N-acetylmuramoyl-(N-acetylglucosamine)-L-alanyl-gamma-D-glutamyl-L-lysyl-D-alanyl-D-alanine + UDP  (cytosol)
   Genes: hpy:HP1155 or lxy:O159_16300

6. Udp-N-Acetylmuramoyl-L-Alanyl-D-Glutamyl-L-Lysine:Alanyl-D-Alanine Ligase (Adp-Forming), EC 6.3.2.10
   UDP-N-acetylmuramoyl-L-alanyl-D-glutamyl-L-lysine + ATP + Ala-Ala <=> UDP-N-acetylmuramoyl-L-alanyl-D-glutamyl-L-lysyl-D-alanyl-D-alanine + ADP + Phosphate + H+  (cytosol)
   Genes: slac:SKTS_14590 or hpa:HPAG1_0724 or hmo:HM1_1592

Subsystem: Peptidoglycan biosynthesis